# Metabolic pathways - Caldicellulosiruptor owensensis (part 2 of 5)
KEGG pathway cow01100
Organism: Caldicellulosiruptor owensensis (Prokaryotes > Bacteria > other Bacillota > Caldicellulosiruptor)
The steps and any description are KEGG's general ones. This genome's genes are matched to them by orthology.

Leucine biosynthesis, 2-oxoisovalerate => 2-oxoisocaproate (module M00432, complete in this genome)
1. 3-Methyl-2-oxobutanoic acid + Acetyl-CoA <=> alpha-Isopropylmalate. alpha-Isopropylmalate + CoA <=> Acetyl-CoA + 3-Methyl-2-oxobutanoic acid + H2O (R01213, EC 2.3.3.13). Catalysed by 2-isopropylmalate synthase: Calow_0359, Calow_0361.
2. alpha-Isopropylmalate => (2R,3S)-3-Isopropylmalate. alpha-Isopropylmalate <=> 2-Isopropylmaleate + H2O (R03968, EC 4.2.1.33). Catalysed by 3-isopropylmalate/(R)-2-methylmalate dehydratase large subunit: Calow_1787; 3-isopropylmalate/(R)-2-methylmalate dehydratase small subunit: Calow_1786. Then: (2R,3S)-3-Isopropylmalate <=> 2-Isopropylmaleate + H2O (R04001, EC 4.2.1.33). Catalysed by 3-isopropylmalate/(R)-2-methylmalate dehydratase large subunit: Calow_1787; 3-isopropylmalate/(R)-2-methylmalate dehydratase small subunit: Calow_1786.
3. (2R,3S)-3-Isopropylmalate <=> 4-Methyl-2-oxopentanoate. (2R,3S)-3-Isopropylmalate + NAD+ <=> (2S)-2-Isopropyl-3-oxosuccinate + NADH + H+ (R04426, EC 1.1.1.85). Catalysed by 3-isopropylmalate dehydrogenase: Calow_1785. Then: 4-Methyl-2-oxopentanoate + CO2 <=> (2S)-2-Isopropyl-3-oxosuccinate (R01652). Non-enzymatic.

Glycogen biosynthesis, glucose-1P => glycogen/starch (module M00854, complete in this genome)
1. D-Glucose 1-phosphate <=> UDP-glucose. UTP + D-Glucose 1-phosphate <=> Diphosphate + UDP-glucose (R00289, EC 2.7.7.9). Catalysed by UTP--glucose-1-phosphate uridylyltransferase: Calow_0964.
2. UDP-glucose <=> Amylose. Reaction R00292. No gene is listed for this step.
3. From the substrate of step 1: D-Glucose 1-phosphate <=> ADP-glucose. ATP + D-Glucose 1-phosphate <=> Diphosphate + ADP-glucose (R00948, EC 2.7.7.27). Catalysed by glucose-1-phosphate adenylyltransferase: Calow_0411, Calow_0412.
4. ADP-glucose <=> Amylose. ADP-glucose + Amylose <=> ADP + Amylose (R02421, EC 2.4.1.21). Catalysed by starch synthase: Calow_0410.
5. Amylose <=> Starch (R02110, EC 2.4.1.18). Catalysed by 1,4-alpha-glucan branching enzyme: Calow_0413.

Lipoic acid biosynthesis, plants and bacteria, octanoyl-ACP => dihydrolipoyl-E2/H (module M00881, complete in this genome)
1. Octanoyl-[acp] <=> [Lipoyl-carrier protein E2]-N6-octanoyl-L-lysine. Octanoyl-[acp] + Lipoyl-carrier protein E2 <=> [Lipoyl-carrier protein E2]-N6-octanoyl-L-lysine + Acyl-carrier protein (R12427, EC 2.3.1.181). Catalysed by lipoyl(octanoyl) transferase: Calow_0561.
2. [Lipoyl-carrier protein E2]-N6-octanoyl-L-lysine <=> Enzyme N6-(dihydrolipoyl)lysine. [Lipoyl-carrier protein E2]-N6-octanoyl-L-lysine + [Fe-S] cluster scaffold protein carrying a [4Fe-4S]2+ cluster + 2 S-Adenosyl-L-methionine + 2 Reduced [2Fe-2S] ferredoxin + 8 H+ <=> Enzyme N6-(dihydrolipoyl)lysine + [Fe-S] cluster scaffold protein + 2 Hydrogen sulfide + 4 Fe2+ + 2 L-Methionine + 2 5'-Deoxyadenosine + 2 Oxidized [2Fe-2S] ferredoxin (R12423, EC 2.8.1.8). Catalysed by lipoyl synthase: Calow_0562.
3. From the substrate of step 1: Octanoyl-[acp] <=> [Glycine cleavage system H]-N6-octanoyl-L-lysine. Octanoyl-[acp] + Glycine cleavage system H <=> [Glycine cleavage system H]-N6-octanoyl-L-lysine + Acyl-carrier protein (R12428, EC 2.3.1.181). Catalysed by lipoyl(octanoyl) transferase: Calow_0561.
4. [Glycine cleavage system H]-N6-octanoyl-L-lysine <=> Dihydrolipoylprotein. [Glycine cleavage system H]-N6-octanoyl-L-lysine + [Fe-S] cluster scaffold protein carrying a [4Fe-4S]2+ cluster + 2 S-Adenosyl-L-methionine + 2 Reduced [2Fe-2S] ferredoxin + 8 H+ <=> Dihydrolipoylprotein + [Fe-S] cluster scaffold protein + 2 Hydrogen sulfide + 4 Fe2+ + 2 L-Methionine + 2 5'-Deoxyadenosine + 2 Oxidized [2Fe-2S] ferredoxin (R12424, EC 2.8.1.8). Catalysed by lipoyl synthase: Calow_0562.

Proline biosynthesis, glutamate => proline (module M00015, complete in this genome)
1. L-Glutamate <=> L-Glutamyl 5-phosphate. ATP + L-Glutamate <=> ADP + L-Glutamyl 5-phosphate (R00239, EC 2.7.2.11). Catalysed by glutamate 5-kinase: Calow_1390.
2. L-Glutamyl 5-phosphate <=> L-Glutamate 5-semialdehyde. L-Glutamate 5-semialdehyde + Orthophosphate + NADP+ <=> L-Glutamyl 5-phosphate + NADPH + H+ (R03313, EC 1.2.1.41). Catalysed by glutamate-5-semialdehyde dehydrogenase: Calow_1389.
3. L-Glutamate 5-semialdehyde <=> (S)-1-Pyrroline-5-carboxylate. L-Glutamate 5-semialdehyde <=> (S)-1-Pyrroline-5-carboxylate + H2O (R03314). Non-enzymatic.
4. (S)-1-Pyrroline-5-carboxylate <=> L-Proline. L-Proline + NADP+ <=> (S)-1-Pyrroline-5-carboxylate + NADPH + H+ (R01251, EC 1.5.1.2). Catalysed by pyrroline-5-carboxylate reductase: Calow_1131.

Pyruvate oxidation, pyruvate => acetyl-CoA (module M00307, complete in this genome)
1. Pyruvate + Thiamin diphosphate => 2-(alpha-Hydroxyethyl)thiamine diphosphate. Pyruvate + Thiamin diphosphate <=> 2-(alpha-Hydroxyethyl)thiamine diphosphate + CO2 (R00014, EC 2.2.1.6). Catalysed by acetolactate synthase I/II/III large subunit: Calow_0356, Calow_0543; acetolactate synthase I/III small subunit: Calow_0357.
2. 2-(alpha-Hydroxyethyl)thiamine diphosphate + Enzyme N6-(lipoyl)lysine => [Dihydrolipoyllysine-residue acetyltransferase] S-acetyldihydrolipoyllysine + Thiamin diphosphate. Reaction R03270. No gene is listed for this step.
3. [Dihydrolipoyllysine-residue acetyltransferase] S-acetyldihydrolipoyllysine => Acetyl-CoA + Enzyme N6-(dihydrolipoyl)lysine. Acetyl-CoA + Enzyme N6-(dihydrolipoyl)lysine <=> CoA + [Dihydrolipoyllysine-residue acetyltransferase] S-acetyldihydrolipoyllysine (R02569, EC 2.3.1.12). Catalysed by pyruvate dehydrogenase E2 component (dihydrolipoyllysine-residue acetyltransferase): Calow_0563.
Alternative to steps 1-3: Pyruvate <=> Acetyl-CoA. Pyruvate + CoA + NAD+ <=> Acetyl-CoA + CO2 + NADH + H+ (R00209, EC 1.2.1.104). Catalysed by dihydrolipoyl dehydrogenase: Calow_0564; pyruvate dehydrogenase E2 component (dihydrolipoyllysine-residue acetyltransferase): Calow_0563. Alternatively: 2 Reduced ferredoxin + Acetyl-CoA + CO2 + 2 H+ <=> 2 Oxidized ferredoxin + Pyruvate + CoA (R01196, EC 1.2.7.1, 1.2.7.11). Catalysed by pyruvate ferredoxin oxidoreductase alpha subunit: Calow_0716, Calow_1450; pyruvate ferredoxin oxidoreductase beta subunit: Calow_0717; pyruvate ferredoxin oxidoreductase delta subunit: Calow_0715; pyruvate ferredoxin oxidoreductase gamma subunit: Calow_0714, Calow_1451; 2-oxoglutarate/2-oxoacid ferredoxin oxidoreductase subunit alpha: Calow_0914; 2-oxoglutarate/2-oxoacid ferredoxin oxidoreductase subunit beta: Calow_0915.
4. Enzyme N6-(dihydrolipoyl)lysine <=> Enzyme N6-(lipoyl)lysine. Enzyme N6-(dihydrolipoyl)lysine + NAD+ <=> Enzyme N6-(lipoyl)lysine + NADH + H+ (R07618, EC 1.8.1.4). Catalysed by dihydrolipoyl dehydrogenase: Calow_0564.

Arginine biosynthesis, ornithine => arginine (module M00844, complete in this genome)
1. Carbamoyl phosphate + L-Ornithine <=> L-Citrulline. Carbamoyl phosphate + L-Ornithine <=> Orthophosphate + L-Citrulline (R01398, EC 2.1.3.3). Catalysed by ornithine carbamoyltransferase: Calow_1320.
2. L-Citrulline + L-Aspartate <=> N-(L-Arginino)succinate. ATP + L-Citrulline + L-Aspartate <=> AMP + Diphosphate + N-(L-Arginino)succinate (R01954, EC 6.3.4.5). Catalysed by argininosuccinate synthase: Calow_1040.
3. N-(L-Arginino)succinate <=> L-Arginine + Fumarate. N-(L-Arginino)succinate <=> Fumarate + L-Arginine (R01086, EC 4.3.2.1). Catalysed by argininosuccinate lyase: Calow_1039.

GDP-Man biosynthesis, Fru-6P => GDP-Man (module M01000, complete in this genome)
1. D-Fructose 6-phosphate <=> D-Mannose 6-phosphate. D-Mannose 6-phosphate <=> D-Fructose 6-phosphate (R00772, EC 5.3.1.8). Catalysed by glucose/mannose-6-phosphate isomerase: Calow_0495.
2. D-Mannose 6-phosphate <=> D-Mannose 1-phosphate (R01818, EC 5.4.2.8). Catalysed by mannose-1-phosphate guanylyltransferase / phosphomannomutase: Calow_0169.
3. D-Mannose 1-phosphate <=> GDP-mannose. GTP + D-Mannose 1-phosphate <=> Diphosphate + GDP-mannose (R00885, EC 2.7.7.13). Catalysed by mannose-1-phosphate guanylyltransferase: Calow_0251, Calow_1250; mannose-1-phosphate guanylyltransferase / phosphomannomutase: Calow_0169.

Cysteine biosynthesis, serine => cysteine (module M00021, complete in this genome)
1. L-Serine <=> O-Acetyl-L-serine. L-Serine + Acetyl-CoA <=> O-Acetyl-L-serine + CoA (R00586, EC 2.3.1.30). Catalysed by serine O-acetyltransferase: Calow_1932.
2. O-Acetyl-L-serine + Hydrogen sulfide <=> L-Cysteine. O-Acetyl-L-serine + Hydrogen sulfide <=> L-Cysteine + Acetate (R00897, EC 2.5.1.47). Catalysed by cysteine synthase: Calow_1359.

UDP-Gal biosynthesis, Gal => UDP-Gal (module M00554, complete in this genome)
1. alpha-D-Galactose <=> alpha-D-Galactose 1-phosphate. ATP + alpha-D-Galactose <=> ADP + alpha-D-Galactose 1-phosphate (R01092, EC 2.7.1.6). Catalysed by galactokinase: Calow_0747.
2. alpha-D-Galactose 1-phosphate <=> UDP-alpha-D-galactose. UDP-glucose + alpha-D-Galactose 1-phosphate <=> D-Glucose 1-phosphate + UDP-alpha-D-galactose (R00955, EC 2.7.7.12). Catalysed by UDPglucose--hexose-1-phosphate uridylyltransferase: Calow_0746.

Phosphate acetyltransferase-acetate kinase pathway, acetyl-CoA => acetate (module M00579, complete in this genome)
1. Acetyl-CoA <=> Acetyl phosphate. Acetyl-CoA + Orthophosphate <=> CoA + Acetyl phosphate (R00230, EC 2.3.1.8). Catalysed by phosphate acetyltransferase: Calow_1273.
2. Acetyl phosphate <=> Acetate. ATP + Acetate <=> ADP + Acetyl phosphate (R00315, EC 2.7.2.1). Catalysed by acetate kinase: Calow_1272.

Tetrahydrofolate biosynthesis, GTP => THF (module M00126, partly present)
1. GTP <=> Formamidopyrimidine nucleoside triphosphate. Reaction R00428 (Calow_0274), as in step 1 of module M00988.
2. Formamidopyrimidine nucleoside triphosphate <=> 2,5-Diaminopyrimidine nucleoside triphosphate. Reaction R05046 (Calow_0274), as in step 2 of module M00988.
3. 2,5-Diaminopyrimidine nucleoside triphosphate <=> 2,5-Diamino-6-(5'-triphosphoryl-3',4'-trihydroxy-2'-oxopentyl)-amino-4-oxopyrimidine. Reaction R05048 (Calow_0274), as in step 3 of module M00988.
4. 2,5-Diamino-6-(5'-triphosphoryl-3',4'-trihydroxy-2'-oxopentyl)-amino-4-oxopyrimidine <=> 7,8-Dihydroneopterin 3'-triphosphate. Reaction R04639 (Calow_0274), as in step 4 of module M00988.
5. 7,8-Dihydroneopterin 3'-triphosphate <=> Dihydroneopterin phosphate. Reaction R04638. No gene is listed for this step.
6. Dihydroneopterin phosphate <=> 7,8-Dihydroneopterin. Reaction R04621. No gene is listed for this step.
Alternative to steps 5-6: 7,8-Dihydroneopterin 3'-triphosphate <=> 7,8-Dihydroneopterin. 7,8-Dihydroneopterin 3'-triphosphate + 3 H2O <=> 7,8-Dihydroneopterin + 3 Orthophosphate (R04620, EC 3.1.3.1). Catalysed by alkaline phosphatase: Calow_2255.
7. 7,8-Dihydroneopterin <=> 6-(Hydroxymethyl)-7,8-dihydropterin. Reaction R03504. No gene is listed for this step.
8. 6-(Hydroxymethyl)-7,8-dihydropterin <=> 6-Hydroxymethyl-7,8-dihydropterin diphosphate. ATP + 6-(Hydroxymethyl)-7,8-dihydropterin <=> AMP + 6-Hydroxymethyl-7,8-dihydropterin diphosphate (R03503, EC 2.7.6.3). Catalysed by 2-amino-4-hydroxy-6-hydroxymethyldihydropteridine diphosphokinase: Calow_0149.
9. From the product of step 7: 6-(Hydroxymethyl)-7,8-dihydropterin <=> Dihydropteroate. 6-(Hydroxymethyl)-7,8-dihydropterin + 4-Aminobenzoate <=> Dihydropteroate + H2O (R03066, EC 2.5.1.15). Catalysed by dihydropteroate synthase: Calow_0147.
10. From the product of step 8: 6-Hydroxymethyl-7,8-dihydropterin diphosphate <=> Dihydropteroate. 6-Hydroxymethyl-7,8-dihydropterin diphosphate + 4-Aminobenzoate <=> Diphosphate + Dihydropteroate (R03067, EC 2.5.1.15). Catalysed by dihydropteroate synthase: Calow_0147.
11. Dihydropteroate <=> Dihydrofolate. ATP + Dihydropteroate + L-Glutamate <=> ADP + Orthophosphate + Dihydrofolate (R02237, EC 6.3.2.12, 6.3.2.17). Catalysed by dihydrofolate synthase / folylpolyglutamate synthase: Calow_1269.
12. Dihydrofolate <=> Tetrahydrofolate. Reaction R00936 or R00939. No gene is listed for this step.

Lysine biosynthesis, succinyl-DAP pathway, aspartate => lysine (module M00016, partly present)
1. L-Aspartate <=> 4-Phospho-L-aspartate. Reaction R00480 (Calow_1685), as in step 1 of module M00527.
2. 4-Phospho-L-aspartate <=> L-Aspartate 4-semialdehyde. Reaction R02291 (Calow_0949), as in step 2 of module M00527.
3. L-Aspartate 4-semialdehyde <=> (2S,4S)-4-Hydroxy-2,3,4,5-tetrahydrodipicolinate. Reaction R10147 (Calow_0948), as in step 3 of module M00527.
4. (2S,4S)-4-Hydroxy-2,3,4,5-tetrahydrodipicolinate <=> 2,3,4,5-Tetrahydrodipicolinate. Reaction R04198 (Calow_0947), as in step 4 of module M00527. Alternatively: Reaction R04199 (Calow_0947), as in step 4 of module M00527.
5. 2,3,4,5-Tetrahydrodipicolinate <=> N-Succinyl-2-L-amino-6-oxoheptanedioate. Reaction R04365. No gene is listed for this step.
6. N-Succinyl-2-L-amino-6-oxoheptanedioate <=> N-Succinyl-LL-2,6-diaminoheptanedioate. N-Succinyl-LL-2,6-diaminoheptanedioate + 2-Oxoglutarate <=> N-Succinyl-2-L-amino-6-oxoheptanedioate + L-Glutamate (R04475, EC 2.6.1.17). Catalysed by acetylornithine/N-succinyldiaminopimelate aminotransferase: Calow_1581.
7. N-Succinyl-LL-2,6-diaminoheptanedioate <=> LL-2,6-Diaminoheptanedioate. N-Succinyl-LL-2,6-diaminoheptanedioate + H2O <=> Succinate + LL-2,6-Diaminoheptanedioate (R02734, EC 3.5.1.18). Catalysed by succinyl-diaminopimelate desuccinylase: Calow_0265.
8. LL-2,6-Diaminoheptanedioate <=> meso-2,6-Diaminoheptanedioate. Reaction R02735 (Calow_1808), as in step 6 of module M00527.
9. meso-2,6-Diaminoheptanedioate <=> L-Lysine. Reaction R00451 (Calow_0636), as in step 7 of module M00527.

Riboflavin biosynthesis, plants and bacteria, GTP => riboflavin/FMN/FAD (module M00125, partly present)
1. GTP <=> 2,5-Diamino-6-(5-phospho-D-ribosylamino)pyrimidin-4(3H)-one. GTP + 4 H2O <=> Formate + 2,5-Diamino-6-(5-phospho-D-ribosylamino)pyrimidin-4(3H)-one + 2 Orthophosphate (R00425, EC 3.5.4.25). Catalysed by 3,4-dihydroxy 2-butanone 4-phosphate synthase / GTP cyclohydrolase II: Calow_0426.
2. 2,5-Diamino-6-(5-phospho-D-ribosylamino)pyrimidin-4(3H)-one <=> 5-Amino-6-(5'-phosphoribosylamino)uracil. 2,5-Diamino-6-(5-phospho-D-ribosylamino)pyrimidin-4(3H)-one + H2O <=> 5-Amino-6-(5'-phosphoribosylamino)uracil + Ammonia (R03459, EC 3.5.4.26). Catalysed by diaminohydroxyphosphoribosylaminopyrimidine deaminase / 5-amino-6-(5-phosphoribosylamino)uracil reductase: Calow_0428.
3. 5-Amino-6-(5'-phosphoribosylamino)uracil <=> 5-Amino-6-(5'-phospho-D-ribitylamino)uracil. 5-Amino-6-(5'-phospho-D-ribitylamino)uracil + NADP+ <=> 5-Amino-6-(5'-phosphoribosylamino)uracil + NADPH + H+ (R03458, EC 1.1.1.193). Catalysed by diaminohydroxyphosphoribosylaminopyrimidine deaminase / 5-amino-6-(5-phosphoribosylamino)uracil reductase: Calow_0428.
4. 5-Amino-6-(5'-phospho-D-ribitylamino)uracil <=> 5-Amino-6-(1-D-ribitylamino)uracil. Reaction R07280. No gene is listed for this step.
5. New starting compound: D-Ribulose 5-phosphate <=> L-3,4-Dihydroxybutan-2-one 4-phosphate. D-Ribulose 5-phosphate <=> L-3,4-Dihydroxybutan-2-one 4-phosphate + Formate (R07281, EC 4.1.99.12). Catalysed by 3,4-dihydroxy 2-butanone 4-phosphate synthase / GTP cyclohydrolase II: Calow_0426.
6. 5-Amino-6-(1-D-ribitylamino)uracil + L-3,4-Dihydroxybutan-2-one 4-phosphate <=> 6,7-Dimethyl-8-(D-ribityl)lumazine. 5-Amino-6-(1-D-ribitylamino)uracil + L-3,4-Dihydroxybutan-2-one 4-phosphate <=> 6,7-Dimethyl-8-(D-ribityl)lumazine + 2 H2O + Orthophosphate (R04457, EC 2.5.1.78). Catalysed by 6,7-dimethyl-8-ribityllumazine synthase: Calow_0425.
7. 6,7-Dimethyl-8-(D-ribityl)lumazine <=> Riboflavin. 2 6,7-Dimethyl-8-(D-ribityl)lumazine <=> Riboflavin + 5-Amino-6-(1-D-ribitylamino)uracil (R00066, EC 2.5.1.9). Catalysed by riboflavin synthase: Calow_0427.
8. Riboflavin <=> FMN. ATP + Riboflavin <=> ADP + FMN (R00549, EC 2.7.1.26). Catalysed by riboflavin kinase / FMN adenylyltransferase: Calow_0872.
9. FMN <=> FAD. ATP + FMN <=> Diphosphate + FAD (R00161, EC 2.7.7.2). Catalysed by riboflavin kinase / FMN adenylyltransferase: Calow_0872.

Gluconeogenesis, oxaloacetate => fructose-6P (module M00003, partly present)
1. Oxaloacetate <=> Phosphoenolpyruvate. GTP + Oxaloacetate <=> GDP + Phosphoenolpyruvate + CO2 (R00431, EC 4.1.1.32). Catalysed by phosphoenolpyruvate carboxykinase (GTP): Calow_0249. Alternatively: ITP + Oxaloacetate <=> IDP + Phosphoenolpyruvate + CO2 (R00726, EC 4.1.1.32). Catalysed by phosphoenolpyruvate carboxykinase (GTP): Calow_0249.
2. Phosphoenolpyruvate <=> 2-Phospho-D-glycerate. Reaction R00658 (Calow_1182), as in step 9 of module M00001.
3. 2-Phospho-D-glycerate <=> 3-Phospho-D-glycerate. Reaction R01518 (Calow_0259, Calow_1183), as in step 8 of module M00001.
4. 3-Phospho-D-glycerate <=> 3-Phospho-D-glyceroyl phosphate. Reaction R01512 (Calow_1184), as in step 7 of module M00001.
5. 3-Phospho-D-glyceroyl phosphate <=> D-Glyceraldehyde 3-phosphate. Reaction R01061 (Calow_1185), as in step 6 of module M00001.
6. D-Glyceraldehyde 3-phosphate <=> Glycerone phosphate. Reaction R01015 (Calow_1184), as in step 5 of module M00001.
7. Glycerone phosphate + D-Glyceraldehyde 3-phosphate <=> D-Fructose 1,6-bisphosphate. Reaction R01068 (Calow_0497, Calow_2124), as in step 4 of module M00001.
8. D-Fructose 1,6-bisphosphate <=> D-Fructose 6-phosphate. Reaction R00762. No gene is listed for this step.

Citrate cycle (TCA cycle, Krebs cycle) (module M00009, partly present)
1. Acetyl-CoA + Oxaloacetate <=> Citrate. Reaction R00351 (Calow_0374, Calow_1908), as in step 1 of module M00010.
2. Citrate <=> Isocitrate. Reaction R01325 (Calow_0379), as in step 2 of module M00010. Then: Reaction R01900 (Calow_0379), as in step 2 of module M00010. Alternatively: Reaction R01324 (Calow_0379), as in step 2 of module M00010.
3. Isocitrate <=> 2-Oxoglutarate. Reaction R00709 (Calow_0380), as in step 3 of module M00010.
4. 2-Oxoglutarate + Enzyme N6-(lipoyl)lysine => [Dihydrolipoyllysine-residue succinyltransferase] S-succinyldihydrolipoyllysine. Reaction R00621 then R03316 or R01700. No gene is listed for this step.
5. [Dihydrolipoyllysine-residue succinyltransferase] S-succinyldihydrolipoyllysine => Succinyl-CoA + Enzyme N6-(dihydrolipoyl)lysine. Reaction R02570. No gene is listed for this step.
6. Enzyme N6-(dihydrolipoyl)lysine <=> Enzyme N6-(lipoyl)lysine. Reaction R07618 (Calow_0564), as in step 4 of module M00307.
Alternative to steps 4-5: 2-Oxoglutarate <=> Succinyl-CoA. 2 Reduced ferredoxin + Succinyl-CoA + CO2 + 2 H+ <=> 2 Oxidized ferredoxin + 2-Oxoglutarate + CoA (R01197, EC 1.2.7.11, 1.2.7.3). Catalysed by 2-oxoglutarate/2-oxoacid ferredoxin oxidoreductase subunit alpha: Calow_0914; 2-oxoglutarate/2-oxoacid ferredoxin oxidoreductase subunit beta: Calow_0915; 2-oxoglutarate ferredoxin oxidoreductase subunit delta: Calow_0913; 2-oxoglutarate ferredoxin oxidoreductase subunit gamma: Calow_0916.
7. Succinyl-CoA <=> Succinate. Reaction R00405 or R00432 or R00727 or R10343. No gene is listed for this step.
8. Succinate <=> Fumarate. Reaction R02164. No gene is listed for this step.
9. Fumarate <=> (S)-Malate. (S)-Malate <=> Fumarate + H2O (R01082, EC 4.2.1.2). Catalysed by fumarate hydratase subunit alpha: Calow_2247; fumarate hydratase subunit beta: Calow_0366.
10. (S)-Malate <=> Oxaloacetate. Reaction R00342 or R00361. No gene is listed for this step.

Methionine biosynthesis, aspartate => homoserine => methionine (module M00017, partly present)
1. L-Aspartate <=> 4-Phospho-L-aspartate. Reaction R00480 (Calow_1685), as in step 1 of module M00527.
2. 4-Phospho-L-aspartate <=> L-Aspartate 4-semialdehyde. Reaction R02291 (Calow_0949), as in step 2 of module M00527.
3. L-Aspartate 4-semialdehyde <=> L-Homoserine. Reaction R01773 (Calow_1683), as in step 3 of module M00018. Alternatively: Reaction R01775 (Calow_1683), as in step 3 of module M00018.
4. L-Homoserine <=> O-Succinyl-L-homoserine. Succinyl-CoA + L-Homoserine <=> CoA + O-Succinyl-L-homoserine (R01777, EC 2.3.1.46). Catalysed by homoserine O-acetyltransferase/O-succinyltransferase: Calow_0940.
5. O-Succinyl-L-homoserine <=> L-Cystathionine. Reaction R03260. No gene is listed for this step.
6. From the product of step 3: L-Homoserine <=> O-Phospho-L-homoserine. Reaction R01771 (Calow_1684), as in step 4 of module M00018.
7. O-Phospho-L-homoserine <=> L-Cystathionine. Reaction R13363. No gene is listed for this step.
8. L-Cystathionine <=> L-Homocysteine. Reaction R01286. No gene is listed for this step.
9. L-Homocysteine <=> L-Methionine. 5-Methyltetrahydrofolate + L-Homocysteine <=> Tetrahydrofolate + L-Methionine (R00946, EC 2.1.1.13). Catalysed by methionine synthase / methylenetetrahydrofolate reductase (NADH): Calow_0217. Alternatively: 5-Methyltetrahydropteroyltri-L-glutamate + L-Homocysteine <=> Tetrahydropteroyltri-L-glutamate + L-Methionine (R04405, EC 2.1.1.14). Catalysed by 5-methyltetrahydropteroyltriglutamate--homocysteine methyltransferase: Calow_2143.

Thiamine biosynthesis, prokaryotes, AIR (+ DXP/tyrosine) => TMP/TPP (module M00127, partly present)
1. Sulfur-carrier protein <=> Adenylyl-[sulfur-carrier protein]. Sulfur-carrier protein + ATP <=> Adenylyl-[sulfur-carrier protein] + Diphosphate (R07459, EC 2.7.7.73). Catalysed by sulfur carrier protein ThiS adenylyltransferase: Calow_0241.
2. Adenylyl-[sulfur-carrier protein] <=> Thiocarboxy-[sulfur-carrier protein]. [Enzyme]-S-sulfanylcysteine + Adenylyl-[sulfur-carrier protein] + Reduced acceptor <=> AMP + Thiocarboxy-[sulfur-carrier protein] + [Enzyme]-cysteine + Acceptor (R07461, EC 2.8.1.4). Catalysed by tRNA uracil 4-sulfurtransferase: Calow_1324.
3. New starting compound: L-Tyrosine <=> Iminoglycine. L-Tyrosine + S-Adenosyl-L-methionine + Reduced acceptor <=> Iminoglycine + 4-Cresol + 5'-Deoxyadenosine + L-Methionine + Acceptor (R10246, EC 4.1.99.19). Catalysed by 2-iminoacetate synthase: Calow_0107, Calow_0240.
4. 1-Deoxy-D-xylulose 5-phosphate + Iminoglycine + Thiocarboxy-[sulfur-carrier protein] <=> 2-[(2R,5Z)-2-Carboxy-4-methylthiazol-5(2H)-ylidene]ethyl phosphate. 1-Deoxy-D-xylulose 5-phosphate + Iminoglycine + Thiocarboxy-[sulfur-carrier protein] <=> 2-[(2R,5Z)-2-Carboxy-4-methylthiazol-5(2H)-ylidene]ethyl phosphate + Sulfur-carrier protein + 2 H2O (R10247, EC 2.8.1.10). Catalysed by thiazole synthase: Calow_0239.
5. 2-[(2R,5Z)-2-Carboxy-4-methylthiazol-5(2H)-ylidene]ethyl phosphate <=> 2-(2-Carboxy-4-methylthiazol-5-yl)ethyl phosphate. Reaction R09977. No gene is listed for this step.
6. New starting compound: Aminoimidazole ribotide <=> 4-Amino-2-methyl-5-(phosphooxymethyl)pyrimidine. Aminoimidazole ribotide + S-Adenosyl-L-methionine <=> 4-Amino-2-methyl-5-(phosphooxymethyl)pyrimidine + 5'-Deoxyadenosine + L-Methionine + Formate + CO (R03472, EC 4.1.99.17). Catalysed by phosphomethylpyrimidine synthase: Calow_0243.
7. 4-Amino-2-methyl-5-(phosphooxymethyl)pyrimidine <=> 4-Amino-5-hydroxymethyl-2-methylpyrimidine diphosphate. ATP + 4-Amino-2-methyl-5-(phosphooxymethyl)pyrimidine <=> ADP + 4-Amino-5-hydroxymethyl-2-methylpyrimidine diphosphate (R04509, EC 2.7.4.7). Catalysed by hydroxymethylpyrimidine/phosphomethylpyrimidine kinase: Calow_0244.
8. 4-Amino-5-hydroxymethyl-2-methylpyrimidine diphosphate + 2-(2-Carboxy-4-methylthiazol-5-yl)ethyl phosphate <=> Thiamin monophosphate. 4-Amino-5-hydroxymethyl-2-methylpyrimidine diphosphate + 2-(2-Carboxy-4-methylthiazol-5-yl)ethyl phosphate <=> Thiamin monophosphate + Diphosphate + CO2 (R10712, EC 2.5.1.3). Catalysed by thiamine-phosphate pyrophosphorylase: Calow_0242.
9. Thiamin monophosphate <=> Thiamin diphosphate. Reaction R00617. No gene is listed for this step.

De novo pyrimidine biosynthesis, glutamine (+ PRPP) => UMP (module M00051, partly present)
1. L-Glutamine <=> Carbamoyl phosphate. 2 ATP + L-Glutamine + HCO3- + H2O <=> 2 ADP + Orthophosphate + L-Glutamate + Carbamoyl phosphate (R00575, EC 6.3.5.5). Catalysed by carbamoyl-phosphate synthase large subunit: Calow_1166, Calow_1319; carbamoyl-phosphate synthase small subunit: Calow_1318.
2. Carbamoyl phosphate <=> N-Carbamoyl-L-aspartate. Carbamoyl phosphate + L-Aspartate <=> Orthophosphate + N-Carbamoyl-L-aspartate (R01397, EC 2.1.3.2). Catalysed by aspartate carbamoyltransferase catalytic subunit: Calow_1163.
3. N-Carbamoyl-L-aspartate <=> (S)-Dihydroorotate. (S)-Dihydroorotate + H2O <=> N-Carbamoyl-L-aspartate (R01993, EC 3.5.2.3). Catalysed by dihydroorotase: Calow_1164.
4. (S)-Dihydroorotate <=> Orotate. (S)-Dihydroorotate + Fumarate <=> Orotate + Succinate (R01867, EC 1.3.98.1). Catalysed by dihydroorotate dehydrogenase (fumarate): Calow_1775. Alternatively: (S)-Dihydroorotate + NAD+ <=> Orotate + H+ + NADH (R01869, EC 1.3.1.14). Catalysed by dihydroorotate dehydrogenase electron transfer subunit: Calow_1167; dihydroorotate dehydrogenase (NAD+) catalytic subunit: Calow_1168.
5. Orotate + 5-Phospho-alpha-D-ribose 1-diphosphate <=> Orotidine 5'-phosphate. Orotidine 5'-phosphate + Diphosphate <=> Orotate + 5-Phospho-alpha-D-ribose 1-diphosphate (R01870, EC 2.4.2.10). Catalysed by orotate phosphoribosyltransferase: Calow_1170.
6. Orotidine 5'-phosphate <=> UMP. Orotidine 5'-phosphate <=> UMP + CO2 (R00965, EC 4.1.1.23). Catalysed by orotidine-5'-phosphate decarboxylase: Calow_1165.

C5 isoprenoid biosynthesis, non-mevalonate pathway (module M00096, partly present)
1. D-Glyceraldehyde 3-phosphate + Pyruvate <=> 1-Deoxy-D-xylulose 5-phosphate. Pyruvate + D-Glyceraldehyde 3-phosphate <=> 1-Deoxy-D-xylulose 5-phosphate + CO2 (R05636, EC 2.2.1.7). Catalysed by 1-deoxy-D-xylulose-5-phosphate synthase: Calow_1079.
2. 1-Deoxy-D-xylulose 5-phosphate <=> 2-C-Methyl-D-erythritol 4-phosphate. 2-C-Methyl-D-erythritol 4-phosphate + NADP+ <=> 1-Deoxy-D-xylulose 5-phosphate + NADPH + H+ (R05688, EC 1.1.1.267). Catalysed by 1-deoxy-D-xylulose-5-phosphate reductoisomerase: Calow_1555.
3. 2-C-Methyl-D-erythritol 4-phosphate <=> 4-(Cytidine 5'-diphospho)-2-C-methyl-D-erythritol. 2-C-Methyl-D-erythritol 4-phosphate + CTP <=> 4-(Cytidine 5'-diphospho)-2-C-methyl-D-erythritol + Diphosphate (R05633, EC 2.7.7.60). Catalysed by 2-C-methyl-D-erythritol 4-phosphate cytidylyltransferase: Calow_1297.
4. 4-(Cytidine 5'-diphospho)-2-C-methyl-D-erythritol <=> 2-Phospho-4-(cytidine 5'-diphospho)-2-C-methyl-D-erythritol. 4-(Cytidine 5'-diphospho)-2-C-methyl-D-erythritol + ATP <=> 2-Phospho-4-(cytidine 5'-diphospho)-2-C-methyl-D-erythritol + ADP (R05634, EC 2.7.1.148). Catalysed by 4-diphosphocytidyl-2-C-methyl-D-erythritol kinase: Calow_1313.
5. 2-Phospho-4-(cytidine 5'-diphospho)-2-C-methyl-D-erythritol <=> 2-C-Methyl-D-erythritol 2,4-cyclodiphosphate. 2-Phospho-4-(cytidine 5'-diphospho)-2-C-methyl-D-erythritol <=> 2-C-Methyl-D-erythritol 2,4-cyclodiphosphate + CMP (R05637, EC 4.6.1.12). Catalysed by 2-C-methyl-D-erythritol 2,4-cyclodiphosphate synthase: Calow_0950.
6. 2-C-Methyl-D-erythritol 2,4-cyclodiphosphate <=> 1-Hydroxy-2-methyl-2-butenyl 4-diphosphate. 2-C-Methyl-D-erythritol 2,4-cyclodiphosphate + 2 Reduced ferredoxin <=> 1-Hydroxy-2-methyl-2-butenyl 4-diphosphate + H2O + 2 Oxidized ferredoxin (R08689, EC 1.17.7.1). Catalysed by (E)-4-hydroxy-3-methylbut-2-enyl-diphosphate synthase: Calow_1553. Alternatively: 1-Hydroxy-2-methyl-2-butenyl 4-diphosphate + H2O + Oxidized flavodoxin <=> 2-C-Methyl-D-erythritol 2,4-cyclodiphosphate + Reduced flavodoxin (R10859, EC 1.17.7.3). Catalysed by (E)-4-hydroxy-3-methylbut-2-enyl-diphosphate synthase: Calow_1553.
7. 1-Hydroxy-2-methyl-2-butenyl 4-diphosphate <=> Isopentenyl diphosphate. Reaction R05884. No gene is listed for this step.
8. Isopentenyl diphosphate <=> Dimethylallyl diphosphate. Reaction R01123. No gene is listed for this step.

Pimeloyl-ACP biosynthesis, BioC-BioH pathway, malonyl-ACP => pimeloyl-ACP (module M00572, partly present)
1. Malonyl-[acyl-carrier protein] <=> Malonyl-[acp] methyl ester. Reaction R09543. No gene is listed for this step.
2. Malonyl-[acp] methyl ester <=> 3-Ketoglutaryl-[acp] methyl ester. Malonyl-[acp] methyl ester + Malonyl-[acyl-carrier protein] <=> 3-Ketoglutaryl-[acp] methyl ester + CO2 + Acyl-carrier protein (R10115, EC 2.3.1.179). Catalysed by 3-oxoacyl-[acyl-carrier-protein] synthase II: Calow_0971.
3. 3-Ketoglutaryl-[acp] methyl ester <=> 3-Hydroxyglutaryl-[acp] methyl ester. 3-Ketoglutaryl-[acp] methyl ester + NADPH + H+ <=> 3-Hydroxyglutaryl-[acp] methyl ester + NADP+ (R10116, EC 1.1.1.100). Catalysed by 3-oxoacyl-[acyl-carrier protein] reductase: Calow_0225, Calow_0969.
4. 3-Hydroxyglutaryl-[acp] methyl ester <=> Enoylglutaryl-[acp] methyl ester. 3-Hydroxyglutaryl-[acp] methyl ester <=> Enoylglutaryl-[acp] methyl ester + H2O (R10117, EC 4.2.1.59). Catalysed by 3-hydroxyacyl-[acyl-carrier-protein] dehydratase: Calow_1733.
